# Metabolic pathways - Sulfurovum lithotrophicum (part 5 of 5)
KEGG pathway slh01100
Organism: Sulfurovum lithotrophicum (Prokaryotes > Bacteria > Campylobacterota > Sulfurovum)
Derived from the reference map by orthology, which does not show that the pathway is active here.

Further reactions:
* 1-(5'-Phosphoribosyl)-5-amino-4-imidazolecarboxamide <=> 5-Amino-4-imidazolecarboxyamide. 1-(5'-Phosphoribosyl)-5-amino-4-imidazolecarboxamide + Diphosphate <=> 5-Amino-4-imidazolecarboxyamide + 5-Phospho-alpha-D-ribose 1-diphosphate (R04378, EC 2.4.2.7). Catalysed by adenine phosphoribosyltransferase: YH65_05035.
* Hypoxanthine <=> Adenine. Adenine + H2O <=> Hypoxanthine + Ammonia (R01244, EC 3.5.4.2). Catalysed by adenine deaminase: YH65_07490.
* Dimethylallyl diphosphate <=> tRNA containing 6-isopentenyladenosine. Dimethylallyl diphosphate + tRNA adenine <=> Diphosphate + tRNA containing 6-isopentenyladenosine (R01122, EC 2.5.1.75). Catalysed by tRNA dimethylallyltransferase: YH65_00515.
* 2-Oxobutanoate <=> Propanoyl-CoA. 2 Oxidized ferredoxin + 2-Oxobutanoate + CoA <=> 2 Reduced ferredoxin + Propanoyl-CoA + CO2 + 2 H+ (R01199, EC 1.2.7.1). Catalysed by pyruvate ferredoxin oxidoreductase alpha subunit: YH65_10060; pyruvate ferredoxin oxidoreductase beta subunit: YH65_10055; pyruvate ferredoxin oxidoreductase delta subunit: porD; pyruvate ferredoxin oxidoreductase gamma subunit: porC.
* D-Fructose 1-phosphate <=> Glycerone phosphate. D-Fructose 1-phosphate <=> Glycerone phosphate + D-Glyceraldehyde (R02568, EC 4.1.2.13). Catalysed by fructose-bisphosphate aldolase, class II: YH65_03040; fructose-bisphosphate aldolase / 6-deoxy-5-ketofructose 1-phosphate synthase: YH65_05870.
* D-Fructose 1-phosphate <=> 6-Deoxy-5-ketofructose 1-phosphate. Methylglyoxal + D-Fructose 1-phosphate <=> D-Glyceraldehyde + 6-Deoxy-5-ketofructose 1-phosphate (R10050, EC 2.2.1.11). Catalysed by fructose-bisphosphate aldolase / 6-deoxy-5-ketofructose 1-phosphate synthase: YH65_05870.
* alpha-D-Glucose 6-phosphate <=> alpha-D-Glucose. Protein N(pi)-phospho-L-histidine + D-Glucose <=> Protein histidine + alpha-D-Glucose 6-phosphate (R02738, EC 2.7.1.199). Catalysed by sugar PTS system EIIA component: YH65_00405.
* CTP <=> CMP. CTP + H2O <=> CMP + Diphosphate (R00515, EC 3.6.1.-). Catalysed by nucleoside triphosphate pyrophosphatase: YH65_09420.
* CMP <=> Cytidine. CMP + H2O <=> Cytidine + Orthophosphate (R00511, EC 3.1.3.5). Catalysed by 5'-nucleotidase: YH65_05425, YH65_09885; 5'/3'-nucleotidase: YH65_06540; 5'-nucleotidase / UDP-sugar diphosphatase: YH65_07455, YH65_08215.
* Cytidine <=> Cytosine. Cytidine + Orthophosphate <=> Cytosine + alpha-D-Ribose 1-phosphate (R02296, EC 2.4.2.2). Catalysed by purine/pyrimidine-nucleoside phosphorylase: YH65_10895.
* dCTP <=> dUTP. dCTP + H2O <=> dUTP + Ammonia (R02325, EC 3.5.4.13). Catalysed by dCTP deaminase: YH65_00975.
* dUDP <=> dUMP. ATP + dUMP <=> ADP + dUDP (R02098, EC 2.7.4.9). Catalysed by dTMP kinase: YH65_06915.
* dUTP <=> UTP. UTP + Formate <=> dUTP + CO2 + H2O (R11635, EC 1.1.98.6). Catalysed by ribonucleoside-triphosphate reductase (formate): YH65_09755.
* CTP <=> dCTP. CTP + Formate <=> dCTP + CO2 + H2O (R11636, EC 1.1.98.6). Catalysed by ribonucleoside-triphosphate reductase (formate): YH65_09755.
* Glutaconyl-1-CoA <=> Crotonoyl-CoA. Glutaconyl-1-CoA <=> Crotonoyl-CoA + CO2 (R03028, EC 1.3.8.6, 7.2.4.5). Catalysed by carboxybiotin decarboxylase: YH65_06480.
* L-Serine <=> 5,10-Methylenetetrahydromethanopterin. L-Serine + 5,6,7,8-Tetrahydromethanopterin <=> 5,10-Methylenetetrahydromethanopterin + Glycine + H2O (R09099, EC 2.1.2.1). Catalysed by glycine hydroxymethyltransferase: glyA.
* N-Acetyl-D-glucosamine <=> N-Acetyl-alpha-D-glucosamine 1-phosphate. N-Acetyl-D-glucosamine + ATP <=> N-Acetyl-alpha-D-glucosamine 1-phosphate + ADP (R08968, EC 2.7.1.162, 2.7.1.-). Catalysed by N-acetylmuramate 1-kinase: YH65_04625.
* Chitobiose <=> N-Acetyl-D-glucosamine. Chitobiose + H2O <=> 2 N-Acetyl-D-glucosamine (R00022, EC 3.2.1.52). Catalysed by beta-N-acetylhexosaminidase: YH65_08990; hexosaminidase: YH65_06715.
* Uroporphyrinogen I <=> Coproporphyrinogen I. Uroporphyrinogen I <=> Coproporphyrinogen I + 4 CO2 (R04972, EC 4.1.1.37). Catalysed by uroporphyrinogen decarboxylase: YH65_03765.
* Hydroxyproline <=> L-1-Pyrroline-3-hydroxy-5-carboxylate. Hydroxyproline + NAD+ <=> L-1-Pyrroline-3-hydroxy-5-carboxylate + NADH + H+ (R03291, EC 1.5.1.2). Catalysed by pyrroline-5-carboxylate reductase: YH65_03275.
* Hydroxyproline <=> L-1-Pyrroline-3-hydroxy-5-carboxylate. Hydroxyproline + NADP+ <=> L-1-Pyrroline-3-hydroxy-5-carboxylate + NADPH + H+ (R03293, EC 1.5.1.2). Catalysed by pyrroline-5-carboxylate reductase: YH65_03275.
* alpha-D-Ribose 1-phosphate <=> D-Ribose 5-phosphate (R01057, EC 5.4.2.2). Catalysed by phosphomannomutase / phosphoglucomutase: YH65_02400.
* UMP <=> UTP. UTP + H2O <=> UMP + Diphosphate (R00662, EC 3.6.1.-). Catalysed by nucleoside triphosphate pyrophosphatase: YH65_09420.
* UMP <=> Uridine. UMP + H2O <=> Uridine + Orthophosphate (R00963, EC 3.1.3.5). Catalysed by 5'-nucleotidase: YH65_05425, YH65_09885; 5'/3'-nucleotidase: YH65_06540; 5'-nucleotidase / UDP-sugar diphosphatase: YH65_07455, YH65_08215.
* UMP <=> Uracil. UMP + Diphosphate <=> Uracil + 5-Phospho-alpha-D-ribose 1-diphosphate (R00966, EC 2.4.2.9). Catalysed by uracil phosphoribosyltransferase: YH65_04450.
* Thiamin diphosphate <=> Thiamin triphosphate. Thiamin diphosphate + ADP <=> Thiamin triphosphate + AMP (R11319, EC 2.7.4.3). Catalysed by adenylate kinase: YH65_04205, YH65_09155.
* Inositol 1-phosphate <=> myo-Inositol. Inositol 1-phosphate + H2O <=> myo-Inositol + Orthophosphate (R01185, EC 3.1.3.25). Catalysed by myo-inositol-1(or 4)-monophosphatase: YH65_07415.
* 2-Polyprenyl-6-methoxy-1,4-benzoquinone <=> 2-Polyprenyl-3-methyl-6-methoxy-1,4-benzoquinone. 2-Polyprenyl-6-methoxy-1,4-benzoquinone + S-Adenosyl-L-methionine <=> 2-Polyprenyl-3-methyl-6-methoxy-1,4-benzoquinone + S-Adenosyl-L-homocysteine (R08774). Catalysed by demethylmenaquinone methyltransferase / 2-methoxy-6-polyprenyl-1,4-benzoquinol methylase: YH65_02160.
* meso-2,6-Diaminoheptanedioate <=> UDP-N-acetylmuramoyl-L-alanyl-gamma-D-glutamyl-meso-2,6-diaminopimelate. ATP + UDP-N-acetylmuramoyl-L-alanyl-D-glutamate + meso-2,6-Diaminoheptanedioate <=> ADP + Orthophosphate + UDP-N-acetylmuramoyl-L-alanyl-gamma-D-glutamyl-meso-2,6-diaminopimelate (R02788, EC 6.3.2.13). Catalysed by UDP-N-acetylmuramoyl-L-alanyl-D-glutamate--2,6-diaminopimelate ligase: YH65_00235.
* UDP-N-acetylmuramoyl-L-alanyl-gamma-D-glutamyl-meso-2,6-diaminopimelate <=> UDP-N-acetylmuramoyl-L-alanyl-D-glutamyl-6-carboxy-L-lysyl-D-alanyl-D-alanine. ATP + UDP-N-acetylmuramoyl-L-alanyl-gamma-D-glutamyl-meso-2,6-diaminopimelate + D-Alanyl-D-alanine <=> ADP + Orthophosphate + UDP-N-acetylmuramoyl-L-alanyl-D-glutamyl-6-carboxy-L-lysyl-D-alanyl-D-alanine (R04617, EC 6.3.2.10). Catalysed by UDP-N-acetylmuramoyl-tripeptide--D-alanyl-D-alanine ligase: YH65_07515.
* UDP-N-acetylmuramoyl-L-alanyl-D-glutamyl-6-carboxy-L-lysyl-D-alanyl-D-alanine <=> Undecaprenyl-diphospho-N-acetylmuramoyl-L-alanyl-D-glutamyl-meso-2,6-diaminopimeloyl-D-alanyl-D-alanine. UDP-N-acetylmuramoyl-L-alanyl-D-glutamyl-6-carboxy-L-lysyl-D-alanyl-D-alanine + di-trans,poly-cis-Undecaprenyl phosphate <=> UMP + Undecaprenyl-diphospho-N-acetylmuramoyl-L-alanyl-D-glutamyl-meso-2,6-diaminopimeloyl-D-alanyl-D-alanine (R05630, EC 2.7.8.13). Catalysed by phospho-N-acetylmuramoyl-pentapeptide-transferase: YH65_00660.
* Undecaprenyl-diphospho-N-acetylmuramoyl-L-alanyl-D-glutamyl-meso-2,6-diaminopimeloyl-D-alanyl-D-alanine <=> Undecaprenyl-diphospho-N-acetylmuramoyl-(N-acetylglucosamine)-L-alanyl-D-glutamyl-meso-2,6-diaminopimeloyl-D-alanyl-D-alanine. Undecaprenyl-diphospho-N-acetylmuramoyl-L-alanyl-D-glutamyl-meso-2,6-diaminopimeloyl-D-alanyl-D-alanine + UDP-N-acetyl-alpha-D-glucosamine <=> Undecaprenyl-diphospho-N-acetylmuramoyl-(N-acetylglucosamine)-L-alanyl-D-glutamyl-meso-2,6-diaminopimeloyl-D-alanyl-D-alanine + UDP (R05032, EC 2.4.1.227). Catalysed by UDP-N-acetylglucosamine--N-acetylmuramyl-(pentapeptide) pyrophosphoryl-undecaprenol N-acetylglucosamine transferase: YH65_09445.
* 3-Hydroxyanthranilate <=> Cinnavalininate. 2 3-Hydroxyanthranilate + 4 Oxygen <=> Cinnavalininate + 2 Superoxide + 2 Hydrogen peroxide + 2 H+ (R02670, EC 1.11.1.6). Catalysed by catalase: YH65_09035.
* Nicotinate D-ribonucleotide <=> Nicotinate D-ribonucleoside. Nicotinate D-ribonucleotide + H2O <=> Nicotinate D-ribonucleoside + Orthophosphate (R03346, EC 3.1.3.5). Catalysed by 5'-nucleotidase: YH65_05425, YH65_09885; 5'/3'-nucleotidase: YH65_06540; 5'-nucleotidase / UDP-sugar diphosphatase: YH65_07455, YH65_08215.
* NAD+ <=> NADP+. ATP + NAD+ <=> ADP + NADP+ (R00104, EC 2.7.1.23). Catalysed by NAD+ kinase: YH65_04655.
* dGDP <=> dGTP. dGTP + Pyruvate <=> dGDP + Phosphoenolpyruvate (R01858, EC 2.7.1.40). Catalysed by pyruvate kinase: YH65_09045.
* dGDP <=> dGMP. ATP + dGMP <=> ADP + dGDP (R02090, EC 2.7.4.8). Catalysed by guanylate kinase: YH65_00560.
* L-Alanine <=> D-Alanine (R00401, EC 5.1.1.1). Catalysed by alanine racemase: YH65_01620.
* Formate <=> CO2. Formate + NAD+ <=> H+ + CO2 + NADH (R00519, EC 1.17.1.9). Catalysed by formate dehydrogenase major subunit: YH65_09900.
* Indole <=> L-Tryptophan. L-Serine + Indole <=> L-Tryptophan + H2O (R00674, EC 4.2.1.20). Catalysed by tryptophan synthase alpha chain: YH65_01710; tryptophan synthase beta chain: YH65_02990, YH65_05015.
* O-Phospho-L-serine <=> L-Cysteine. O-Phospho-L-serine + Hydrogen sulfide <=> L-Cysteine + Orthophosphate (R07274, EC 2.5.1.47). Catalysed by cysteine synthase: YH65_09235.
* Thymine <=> Thymidine. Thymidine + Orthophosphate <=> Thymine + 2-Deoxy-D-ribose 1-phosphate (R01570, EC 2.4.2.2). Catalysed by purine/pyrimidine-nucleoside phosphorylase: YH65_10895.
* dTTP <=> dTMP. dTTP + H2O <=> dTMP + Diphosphate (R11323, EC 3.6.1.-). Catalysed by nucleoside triphosphate pyrophosphatase: YH65_09420.
* Thymidine <=> dTMP. dTMP + H2O <=> Thymidine + Orthophosphate (R01569, EC 3.1.3.5). Catalysed by 5'-nucleotidase: YH65_05425, YH65_09885; 5'/3'-nucleotidase: YH65_06540; 5'-nucleotidase / UDP-sugar diphosphatase: YH65_07455, YH65_08215.
* 7,8-Diaminononanoate <=> 8-Amino-7-(carboxyamino)nonanoate. 7,8-Diaminononanoate + CO2 <=> 8-Amino-7-(carboxyamino)nonanoate (R12933, EC 6.3.3.3). Catalysed by dethiobiotin synthetase: YH65_01835.
* 3-Hydroxypimeloyl-CoA <=> 3-Oxopimeloyl-CoA. 3-Hydroxypimeloyl-CoA + NAD+ <=> 3-Oxopimeloyl-CoA + NADH + H+ (R05305, EC 1.1.1.35). Catalysed by 3-hydroxyacyl-CoA dehydrogenase / enoyl-CoA hydratase / 3-hydroxybutyryl-CoA epimerase: YH65_06215.
* 3-Oxopimeloyl-CoA <=> Glutaryl-CoA. 3-Oxopimeloyl-CoA + CoA <=> Glutaryl-CoA + Acetyl-CoA (R05586, EC 2.3.1.16). Catalysed by acetyl-CoA acyltransferase: YH65_06220.
* Biotin <=> Biotinyl-5'-AMP. ATP + Biotin <=> Diphosphate + Biotinyl-5'-AMP (R01074, EC 6.3.4.15). Catalysed by BirA family transcriptional regulator, biotin operon repressor / biotin---[acetyl-CoA-carboxylase] ligase: YH65_03185.
* Biotinyl-5'-AMP <=> Holo-[carboxylase]. Biotinyl-5'-AMP + Apo-[carboxylase] <=> AMP + Holo-[carboxylase] (R05145, EC 6.3.4.15). Catalysed by BirA family transcriptional regulator, biotin operon repressor / biotin---[acetyl-CoA-carboxylase] ligase: YH65_03185.
* HCO3- <=> CO2. HCO3- + H+ <=> CO2 + H2O (R10092, EC 4.2.1.1). Catalysed by carbonic anhydrase: YH65_09230; carbonic anhydrase: YH65_05660; carbonic anhydrase: YH65_00885.
* Reduced FMN <=> Prenylated FMNH2. Dimethylallyl phosphate + Reduced FMN <=> Prenylated FMNH2 + Orthophosphate (R11225, EC 2.5.1.129). Catalysed by flavin prenyltransferase: YH65_06905.
* Molybdoenzyme molybdenum cofactor <=> Guanylyl molybdenum cofactor. Molybdoenzyme molybdenum cofactor + GTP <=> Guanylyl molybdenum cofactor + Diphosphate (R11581, EC 2.7.7.77). Catalysed by molybdenum cofactor guanylyltransferase: YH65_00085.
* Propanoate <=> Propanoyl-CoA. ATP + Propanoate + CoA <=> AMP + Diphosphate + Propanoyl-CoA (R00925, EC 6.2.1.1). Catalysed by acetyl-CoA synthetase: YH65_05995, YH65_06800.
* Propanoate <=> Propanoyl phosphate. ATP + Propanoate <=> ADP + Propanoyl phosphate (R01353, EC 2.7.2.1). Catalysed by acetate kinase: YH65_02060.
* D-Tagatose 6-phosphate <=> D-Tagatose 1,6-bisphosphate. D-Tagatose 6-phosphate + ATP <=> D-Tagatose 1,6-bisphosphate + ADP (R03236, EC 2.7.1.11). Catalysed by 6-phosphofructokinase 1: YH65_05315.
* D-Tagatose 6-phosphate <=> D-Tagatose 1,6-bisphosphate. CTP + D-Tagatose 6-phosphate <=> CDP + D-Tagatose 1,6-bisphosphate (R03237, EC 2.7.1.11). Catalysed by 6-phosphofructokinase 1: YH65_05315.
* D-Tagatose 6-phosphate <=> D-Tagatose 1,6-bisphosphate. UTP + D-Tagatose 6-phosphate <=> UDP + D-Tagatose 1,6-bisphosphate (R03238, EC 2.7.1.11). Catalysed by 6-phosphofructokinase 1: YH65_05315.
* D-Tagatose 6-phosphate <=> D-Tagatose 1,6-bisphosphate. ITP + D-Tagatose 6-phosphate <=> IDP + D-Tagatose 1,6-bisphosphate (R03239, EC 2.7.1.11). Catalysed by 6-phosphofructokinase 1: YH65_05315.
* myo-Inositol 4-phosphate <=> myo-Inositol. myo-Inositol 4-phosphate + H2O <=> myo-Inositol + Orthophosphate (R01186, EC 3.1.3.25). Catalysed by myo-inositol-1(or 4)-monophosphatase: YH65_07415.
* Agmatine <=> N-Carbamoylputrescine. Agmatine + H2O <=> N-Carbamoylputrescine + Ammonia (R01416, EC 3.5.3.12). Catalysed by agmatine deiminase: YH65_01615.
* N-Carbamoylputrescine <=> Putrescine. N-Carbamoylputrescine + H2O <=> Putrescine + CO2 + Ammonia (R01152, EC 3.5.1.53). Catalysed by N-carbamoylputrescine amidase: YH65_01610.
* Agmatine <=> N1-[(S)-3-amino-3-carboxypropyl]agmatine. N1-[(S)-3-amino-3-carboxypropyl]agmatine + NADP+ + H2O <=> Agmatine + L-Aspartate 4-semialdehyde + NADPH + H+ (R13291, EC 1.5.1.55). Catalysed by carboxyaminopropylagmatine dehydrogenase: YH65_06985.
* N1-[(S)-3-amino-3-carboxypropyl]agmatine <=> N1-(3-Aminopropyl)agmatine. N1-[(S)-3-amino-3-carboxypropyl]agmatine <=> N1-(3-Aminopropyl)agmatine + CO2 (R13284, EC 4.1.1.127). Catalysed by carboxyaminopropylagmatine decarboxylase: YH65_07215.
* 3'-Phosphoadenylyl sulfate <=> Adenylyl sulfate. 3'-Phosphoadenylyl sulfate + H2O <=> Adenylyl sulfate + Orthophosphate (R00508, EC 3.1.3.7). Catalysed by 3'(2'), 5'-bisphosphate nucleotidase: YH65_01470; bifunctional oligoribonuclease and PAP phosphatase NrnA: YH65_02110.
* sn-Glycerol 3-phosphate <=> Glycerone phosphate. sn-Glycerol 3-phosphate + NAD+ <=> Glycerone phosphate + NADH + H+ (R00842, EC 1.1.1.94). Catalysed by glycerol-3-phosphate dehydrogenase (NAD(P)+): YH65_07230.
* sn-Glycerol 3-phosphate <=> Glycerone phosphate. sn-Glycerol 3-phosphate + NADP+ <=> Glycerone phosphate + NADPH + H+ (R00844, EC 1.1.1.94). Catalysed by glycerol-3-phosphate dehydrogenase (NAD(P)+): YH65_07230.
* sn-Glycerol 3-phosphate <=> 1-Acyl-sn-glycerol 3-phosphate. Acyl phosphate + sn-Glycerol 3-phosphate <=> 1-Acyl-sn-glycerol 3-phosphate + Orthophosphate (R12241, EC 2.3.1.275). Catalysed by acyl phosphate:glycerol-3-phosphate acyltransferase: YH65_02095.
* N-Acetyl-D-glucosamine 6-phosphate <=> D-Glucosamine 6-phosphate. N-Acetyl-D-glucosamine 6-phosphate + H2O <=> D-Glucosamine 6-phosphate + Acetate (R02059, EC 3.5.1.25). Catalysed by N-acetylglucosamine-6-phosphate deacetylase: YH65_00400.
* Globotriaosylceramide <=> Globoside. H2O + Globoside <=> N-Acetyl-D-galactosamine + Globotriaosylceramide (R05963, EC 3.2.1.52). Catalysed by hexosaminidase: YH65_06715.
* GM3 <=> GM2. GM2 + H2O <=> GM3 + N-Acetyl-D-galactosamine (R06004, EC 3.2.1.52). Catalysed by hexosaminidase: YH65_06715.
* CDP-diacylglycerol <=> Phosphatidylglycerophosphate. CDP-diacylglycerol + sn-Glycerol 3-phosphate <=> CMP + Phosphatidylglycerophosphate (R01801, EC 2.7.8.5). Catalysed by CDP-diacylglycerol---glycerol-3-phosphate 3-phosphatidyltransferase: YH65_04945, YH65_07620.
* Phosphatidylglycerophosphate <=> Phosphatidylglycerol. Phosphatidylglycerophosphate + H2O <=> Phosphatidylglycerol + Orthophosphate (R02029, EC 3.1.3.27). Catalysed by phosphatidylglycerophosphatase A: YH65_08560.
* D-Glucose 6-phosphate <=> D-Fructose 6-phosphate (R00771, EC 5.3.1.9). Catalysed by glucose-6-phosphate isomerase: YH65_02395.
* Lactosylceramide sulfate <=> Gangliotriaosylceramide-II3 sulfate. Gangliotriaosylceramide-II3 sulfate + H2O <=> Lactosylceramide sulfate + N-Acetyl-D-galactosamine (R12963, EC 3.2.1.52). Catalysed by hexosaminidase: YH65_06715.
* Cys-Gly <=> Glycine + L-Cysteine. Cys-Gly + H2O <=> L-Cysteine + Glycine (R00899, EC 3.4.11.1, 3.4.13.-). Catalysed by leucyl aminopeptidase: YH65_05005; dipeptidase D: YH65_03010.
* R-S-Cysteinylglycine <=> S-Substituted L-cysteine. R-S-Cysteinylglycine + H2O <=> S-Substituted L-cysteine + Glycine (R04951, EC 3.4.11.1, 3.4.13.-). Catalysed by leucyl aminopeptidase: YH65_05005; dipeptidase D: YH65_03010.
* L-Fuculose 1-phosphate <=> Glycerone phosphate. L-Fuculose 1-phosphate <=> Glycerone phosphate + (S)-Lactaldehyde (R02262, EC 4.1.2.17). Catalysed by L-fuculose-phosphate aldolase: YH65_07960.
* Nitroalkane <=> Nitrite. Ethylnitronate + Oxygen + Reduced FMN <=> Acetaldehyde + Nitrite + FMN + H2O (R00025, EC 1.13.12.16). Catalysed by nitronate monooxygenase: YH65_03380.
* L-Asparagine <=> L-Aspartate. L-Asparagine + H2O <=> L-Aspartate + Ammonia (R00485, EC 3.5.1.1). Catalysed by L-asparaginase: YH65_06090.
* ITP <=> IMP. ITP + H2O <=> IMP + Diphosphate (R00720, EC 3.6.1.66). Catalysed by XTP/dITP diphosphohydrolase: YH65_01405.
* ITP <=> IDP. ATP + IDP <=> ADP + ITP (R00722, EC 2.7.4.6). Catalysed by nucleoside-diphosphate kinase: YH65_01915.
* O-Acetyl-L-homoserine <=> L-Homocysteine. O-Acetyl-L-homoserine + Hydrogen sulfide <=> L-Homocysteine + Acetate (R01287, EC 2.5.1.49). Catalysed by O-acetylhomoserine (thiol)-lyase: YH65_03120, YH65_03935.
* 2-Oxosuccinamate <=> Oxaloacetate. 2-Oxosuccinamate + H2O <=> Oxaloacetate + Ammonia (R00348, EC 3.5.1.3). Catalysed by omega-amidase: YH65_10910.
* Acyl-[acyl-carrier protein] <=> trans-2,3-Dehydroacyl-[acyl-carrier protein]. Acyl-[acyl-carrier protein] + NADP+ <=> trans-2,3-Dehydroacyl-[acyl-carrier protein] + NADPH + H+ (R01404, EC 1.3.1.10). Catalysed by enoyl-[acyl-carrier protein] reductase I: YH65_06085.
* Deoxycytidine <=> dCMP. dCMP + H2O <=> Deoxycytidine + Orthophosphate (R01664, EC 3.1.3.5). Catalysed by 5'-nucleotidase: YH65_05425, YH65_09885; 5'/3'-nucleotidase: YH65_06540; 5'-nucleotidase / UDP-sugar diphosphatase: YH65_07455, YH65_08215.
* (R)-S-Lactoylglutathione <=> (R)-Lactate. (R)-S-Lactoylglutathione + H2O <=> Glutathione + (R)-Lactate (R01736, EC 3.1.2.6). Catalysed by hydroxyacylglutathione hydrolase: YH65_03670.
* 2-Keto-D-gluconic acid <=> D-Gluconic acid. D-Gluconic acid + FAD <=> 2-Keto-D-gluconic acid + FADH2 (R01741, EC 1.1.99.3). Catalysed by gluconate 2-dehydrogenase gamma chain: YH65_10725.
* O-Acetyl-L-homoserine <=> L-Homoserine. Acetyl-CoA + L-Homoserine <=> CoA + O-Acetyl-L-homoserine (R01776, EC 2.3.1.31). Catalysed by homoserine O-acetyltransferase/O-succinyltransferase: metX.
* O-Acetyl-L-homoserine <=> L-Homocysteine. O-Acetyl-L-homoserine + Thiosulfate + Thioredoxin + H+ <=> L-Homocysteine + Sulfite + Thioredoxin disulfide + Acetate (R02026). Catalysed by O-acetylhomoserine (thiol)-lyase: YH65_03120, YH65_03935.
* Nicotinamide-beta-riboside <=> Nicotinamide D-ribonucleotide. Nicotinamide D-ribonucleotide + H2O <=> Nicotinamide-beta-riboside + Orthophosphate (R02323, EC 3.1.3.5). Catalysed by 5'-nucleotidase: YH65_05425, YH65_09885; 5'/3'-nucleotidase: YH65_06540; 5'-nucleotidase / UDP-sugar diphosphatase: YH65_07455, YH65_08215.
* Nicotinamide D-ribonucleotide <=> NAD+. ATP + Nicotinamide D-ribonucleotide <=> Diphosphate + NAD+ (R00137, EC 2.7.7.18). Catalysed by nicotinate-nucleotide adenylyltransferase: YH65_00585.
* Nicotinamide D-ribonucleotide <=> Nicotinate D-ribonucleotide. Nicotinamide D-ribonucleotide + H2O <=> Nicotinate D-ribonucleotide + Ammonia (R02322, EC 3.5.1.42). Catalysed by nicotinamide-nucleotide amidase: YH65_03100.
* Deoxyuridine <=> dUMP. dUMP + H2O <=> Deoxyuridine + Orthophosphate (R02102, EC 3.1.3.5). Catalysed by 5'-nucleotidase: YH65_05425, YH65_09885; 5'/3'-nucleotidase: YH65_06540; 5'-nucleotidase / UDP-sugar diphosphatase: YH65_07455, YH65_08215.
* beta-D-Fructose 6-phosphate <=> alpha-D-Glucose 6-phosphate. alpha-D-Glucose 6-phosphate <=> beta-D-Fructose 6-phosphate (R02740, EC 5.3.1.9). Catalysed by glucose-6-phosphate isomerase: YH65_02395.
* 3-Oxoacyl-[acyl-carrier protein] <=> (3R)-3-Hydroxyacyl-[acyl-carrier protein]. (3R)-3-Hydroxyacyl-[acyl-carrier protein] + NADP+ <=> 3-Oxoacyl-[acyl-carrier protein] + NADPH + H+ (R02767, EC 1.1.1.100). Catalysed by 3-oxoacyl-[acyl-carrier protein] reductase: YH65_00675.
* (3R)-3-Hydroxyacyl-[acyl-carrier protein] <=> trans-2,3-Dehydroacyl-[acyl-carrier protein]. (3R)-3-Hydroxyacyl-[acyl-carrier protein] <=> trans-2,3-Dehydroacyl-[acyl-carrier protein] + H2O (R10208, EC 4.2.1.59). Catalysed by 3-hydroxyacyl-[acyl-carrier-protein] dehydratase: YH65_04495.
* UDP-N-acetylmuramoyl-L-alanine <=> UDP-N-acetylmuramoyl-L-alanyl-D-glutamate. ATP + UDP-N-acetylmuramoyl-L-alanine + D-Glutamate <=> ADP + Orthophosphate + UDP-N-acetylmuramoyl-L-alanyl-D-glutamate (R02783, EC 6.3.2.9). Catalysed by UDP-N-acetylmuramoylalanine--D-glutamate ligase: murD (YH65_00655).
* UDP-N-acetylmuramoyl-L-alanyl-gamma-D-glutamyl-L-lysine <=> UDPMurNAc(oyl-L-Ala-D-gamma-Glu-L-Lys-D-Ala-D-Ala). ATP + UDP-N-acetylmuramoyl-L-alanyl-gamma-D-glutamyl-L-lysine + D-Alanyl-D-alanine <=> ADP + Orthophosphate + UDPMurNAc(oyl-L-Ala-D-gamma-Glu-L-Lys-D-Ala-D-Ala) (R04573, EC 6.3.2.10). Catalysed by UDP-N-acetylmuramoyl-tripeptide--D-alanyl-D-alanine ligase: YH65_07515.
* UDPMurNAc(oyl-L-Ala-D-gamma-Glu-L-Lys-D-Ala-D-Ala) <=> MurAc(oyl-L-Ala-D-gamma-Glu-L-Lys-D-Ala-D-Ala)-diphospho-undecaprenol. UDPMurNAc(oyl-L-Ala-D-gamma-Glu-L-Lys-D-Ala-D-Ala) + di-trans,poly-cis-Undecaprenyl phosphate <=> UMP + MurAc(oyl-L-Ala-D-gamma-Glu-L-Lys-D-Ala-D-Ala)-diphospho-undecaprenol (R05629, EC 2.7.8.13). Catalysed by phospho-N-acetylmuramoyl-pentapeptide-transferase: YH65_00660.
* MurAc(oyl-L-Ala-D-gamma-Glu-L-Lys-D-Ala-D-Ala)-diphospho-undecaprenol <=> Undecaprenyl-diphospho-N-acetylmuramoyl-(N-acetylglucosamine)-L-alanyl-gamma-D-glutamyl-L-lysyl-D-alanyl-D-alanine. MurAc(oyl-L-Ala-D-gamma-Glu-L-Lys-D-Ala-D-Ala)-diphospho-undecaprenol + UDP-N-acetyl-alpha-D-glucosamine <=> Undecaprenyl-diphospho-N-acetylmuramoyl-(N-acetylglucosamine)-L-alanyl-gamma-D-glutamyl-L-lysyl-D-alanyl-D-alanine + UDP (R05662, EC 2.4.1.227). Catalysed by UDP-N-acetylglucosamine--N-acetylmuramyl-(pentapeptide) pyrophosphoryl-undecaprenol N-acetylglucosamine transferase: YH65_09445.
* XTP <=> Xanthosine 5'-phosphate. XTP + H2O <=> Xanthosine 5'-phosphate + Diphosphate (R02720, EC 3.6.1.66). Catalysed by XTP/dITP diphosphohydrolase: YH65_01405.
* Pantetheine <=> Pantetheine 4'-phosphate. ATP + Pantetheine <=> ADP + Pantetheine 4'-phosphate (R02971, EC 2.7.1.33). Catalysed by type III pantothenate kinase: YH65_09100.
* UDP-N-acetylmuramoyl-L-alanine <=> UDP-N-acetylmuramate. ATP + UDP-N-acetylmuramate + L-Alanine <=> ADP + Orthophosphate + UDP-N-acetylmuramoyl-L-alanine (R03193, EC 6.3.2.8). Catalysed by UDP-N-acetylmuramate--alanine ligase: YH65_09160.
* 2',3'-Cyclic AMP <=> 3'-AMP. 2',3'-Cyclic AMP + H2O <=> 3'-AMP (R03537, EC 3.1.4.16). Catalysed by 2',3'-cyclic-nucleotide 2'-phosphodiesterase: YH65_01940.
* 3'-AMP <=> Adenosine. 3'-AMP + H2O <=> Adenosine + Orthophosphate (R01562, EC 3.1.3.6). Catalysed by 5'/3'-nucleotidase: YH65_06540.
* 2',3'-Cyclic UMP <=> 3'-UMP. 2',3'-Cyclic UMP + H2O <=> 3'-UMP (R03538, EC 3.1.4.16). Catalysed by 2',3'-cyclic-nucleotide 2'-phosphodiesterase: YH65_01940.
* 3'-UMP <=> Uridine. 3'-UMP + H2O <=> Uridine + Orthophosphate (R01877, EC 3.1.3.6). Catalysed by 5'/3'-nucleotidase: YH65_06540.
* Carbamate <=> Carbamoyl phosphate. ATP + Carbamate <=> ADP + Carbamoyl phosphate (R01395, EC 6.3.5.5). Catalysed by carbamoyl-phosphate synthase large subunit: YH65_02610, carB, YH65_07070; carbamoyl-phosphate synthase small subunit: YH65_10175.
* D-Allose 6-phosphate <=> D-Allulose 6-phosphate (R09030, EC 5.3.1.6). Catalysed by ribose 5-phosphate isomerase B: YH65_05050.
* Hydrogen selenide <=> Selenophosphoric acid. ATP + Hydrogen selenide + H2O <=> AMP + Selenophosphoric acid + Orthophosphate (R03595, EC 2.7.9.3). Catalysed by selenide, water dikinase: YH65_02925.
* Glutaminyl-tRNA <=> L-Glutamine. ATP + L-Glutamine + tRNA(Gln) <=> AMP + Diphosphate + Glutaminyl-tRNA (R03652, EC 6.1.1.18). Catalysed by glutaminyl-tRNA synthetase: YH65_05210.
* Glutaminyl-tRNA <=> L-Glutamyl-tRNA(Gln). Glutaminyl-tRNA + L-Glutamate + Orthophosphate + ADP <=> L-Glutamyl-tRNA(Gln) + L-Glutamine + ATP + H2O (R03905, EC 6.3.5.7). Catalysed by aspartyl-tRNA(Asn)/glutamyl-tRNA(Gln) amidotransferase subunit A: gatA (YH65_03110); aspartyl-tRNA(Asn)/glutamyl-tRNA(Gln) amidotransferase subunit B: gatB (YH65_07245); aspartyl-tRNA(Asn)/glutamyl-tRNA(Gln) amidotransferase subunit C: YH65_08785.
* 2',3'-Cyclic CMP <=> 3'-CMP. 2',3'-Cyclic CMP + H2O <=> 3'-CMP (R03929, EC 3.1.4.16). Catalysed by 2',3'-cyclic-nucleotide 2'-phosphodiesterase: YH65_01940.
* 3'-CMP <=> Cytidine. 3'-CMP + H2O <=> Cytidine + Orthophosphate (R02370, EC 3.1.3.6). Catalysed by 5'/3'-nucleotidase: YH65_06540.
* 3-Hydroxyisovaleryl-CoA <=> 3-Methylcrotonyl-CoA. 3-Hydroxyisovaleryl-CoA <=> 3-Methylcrotonyl-CoA + H2O (R04137, EC 4.2.1.17). Catalysed by 3-hydroxyacyl-CoA dehydrogenase / enoyl-CoA hydratase / 3-hydroxybutyryl-CoA epimerase: YH65_06215.
* Globoside <=> alpha-D-Galactosyl-(1->4)-beta-D-galactosyl-(1->4)-beta-D-glucosyl-(1<->1)-ceramide. alpha-D-Galactosyl-(1->4)-beta-D-galactosyl-(1->4)-beta-D-glucosyl-(1<->1)-ceramide + N-Acetyl-D-galactosamine <=> Globoside + H2O (R04184, EC 3.2.1.52). Catalysed by hexosaminidase: YH65_06715.
* (2S,3S)-3-Hydroxy-2-methylbutanoyl-CoA <=> 2-Methylacetoacetyl-CoA. (2S,3S)-3-Hydroxy-2-methylbutanoyl-CoA + NAD+ <=> 2-Methylacetoacetyl-CoA + NADH + H+ (R04203, EC 1.1.1.35). Catalysed by 3-hydroxyacyl-CoA dehydrogenase / enoyl-CoA hydratase / 3-hydroxybutyryl-CoA epimerase: YH65_06215.
* (2S,3S)-3-Hydroxy-2-methylbutanoyl-CoA <=> 2-Methylbut-2-enoyl-CoA. (2S,3S)-3-Hydroxy-2-methylbutanoyl-CoA <=> 2-Methylbut-2-enoyl-CoA + H2O (R04204, EC 4.2.1.17). Catalysed by 3-hydroxyacyl-CoA dehydrogenase / enoyl-CoA hydratase / 3-hydroxybutyryl-CoA epimerase: YH65_06215.
* N-Acetyl-D-galactosaminyl-(N-acetylneuraminyl)-D-galactosyl-D-glucosylceramide <=> GM3. N-Acetyl-D-galactosaminyl-(N-acetylneuraminyl)-D-galactosyl-D-glucosylceramide + H2O <=> GM3 + N-Acetyl-D-galactosamine (R04586, EC 3.2.1.52). Catalysed by hexosaminidase: YH65_06715.
* L-Selenocystathionine <=> Selenohomocysteine. L-Selenocystathionine + H2O <=> Selenohomocysteine + Ammonia + Pyruvate (R04941, EC 4.4.1.13). Catalysed by cysteine-S-conjugate beta-lyase: YH65_09185.
* Selenohomocysteine <=> L-Selenomethionine. Selenohomocysteine + 5-Methyltetrahydropteroyltri-L-glutamate <=> L-Selenomethionine + Tetrahydropteroyltri-L-glutamate (R09365, EC 2.1.1.13, 2.1.1.14). Catalysed by 5-methyltetrahydrofolate--homocysteine methyltransferase: YH65_02980; 5-methyltetrahydropteroyltriglutamate--homocysteine methyltransferase: YH65_08525.
* L-Selenomethionine <=> Selenomethionyl-tRNA(Met). ATP + L-Selenomethionine + tRNA(Met) <=> AMP + Diphosphate + Selenomethionyl-tRNA(Met) (R04773, EC 6.1.1.10). Catalysed by methionyl-tRNA synthetase: YH65_05155.
* GA2 <=> Lactosylceramide. GA2 + H2O <=> Lactosylceramide + N-Acetyl-D-galactosamine (R03492, EC 3.2.1.52). Catalysed by hexosaminidase: YH65_06715.
* 2',3'-Cyclic GMP <=> Guanosine 3'-phosphate. 2',3'-Cyclic GMP + H2O <=> Guanosine 3'-phosphate (R05135, EC 3.1.4.16). Catalysed by 2',3'-cyclic-nucleotide 2'-phosphodiesterase: YH65_01940.
* Guanosine 3'-phosphate <=> Guanosine. Guanosine 3'-phosphate + H2O <=> Guanosine + Orthophosphate (R02148, EC 3.1.3.6). Catalysed by 5'/3'-nucleotidase: YH65_06540.
* (S)-2-Aminobutanoate <=> 2-Oxobutanoate. (S)-2-Aminobutanoate + 2-Oxoglutarate <=> 2-Oxobutanoate + L-Glutamate (R10991, EC 2.6.1.42). Catalysed by branched-chain amino acid aminotransferase: YH65_09835.
* H. pylori KDO2-lipid IVA <=> Stearoyl-KDO2-lipid IVA. Octadecanoyl-[acyl-carrier protein] + H. pylori KDO2-lipid IVA <=> Stearoyl-KDO2-lipid IVA + Acyl-carrier protein (R12193, EC 2.3.1.-). Catalysed by Kdo2-lipid IVA lauroyltransferase/acyltransferase: YH65_02235.
* Acyl-[acyl-carrier protein] <=> Acyl phosphate. Acyl-[acyl-carrier protein] + Orthophosphate <=> Acyl phosphate + Acyl-carrier protein (R12240, EC 2.3.1.274). Catalysed by phosphate acyltransferase: YH65_01930.
* Acyl-[acyl-carrier protein] + Malonyl-[acyl-carrier protein] <=> 3-Oxoacyl-[acyl-carrier protein] + CO2 + Acyl-carrier protein (R02768, EC 2.3.1.179). Catalysed by 3-oxoacyl-[acyl-carrier-protein] synthase II: YH65_00825.

Other genes on the map:
* YH65_10165: cbb3-type cytochrome c oxidase subunit I [K00404; EC 7.1.1.9]
* YH65_10160: peptidase S13 [K00405]
* YH65_10150: cytochrome C oxidase subunit III [K00406]
* YH65_10155: cytochrome C oxidase subunit III [K00407]
* YH65_10015: ubiquinol cytochrome C oxidoreductase [K00411; EC 7.1.1.8]
* YH65_10010: ubiquinol cytochrome C oxidoreductase [K00412]
* YH65_10005: cytochrome C [K00413]
* YH65_05935: metal ABC transporter ATPase [K01535; EC 7.1.2.1]
* YH65_07255: ATP synthase F0F1 subunit A [K02108]
* YH65_03200: ATP synthase F0F1 subunit B [K02109]
* YH65_03205: ATP synthase subunit B [K02109]
* YH65_02675: ATP synthase subunit C [K02110]
* YH65_03215: ATP F0F1 synthase subunit alpha [K02111; EC 7.1.2.2, 7.2.2.1]
* YH65_03225: ATP F0F1 synthase subunit beta [K02112; EC 7.1.2.2, 7.2.2.1]
* YH65_03210: ATP synthase subunit delta [K02113]
* YH65_03230: ATP synthase F0F1 subunit epsilon [K02114]
* YH65_03220: ATP synthase F0F1 subunit gamma [K02115]
* YH65_02230: lipopolysaccharide heptosyltransferase [K02841; EC 2.4.99.23]
* YH65_02260: ADP-heptose--LPS heptosyltransferase [K02843; EC 2.4.99.24]
* YH65_02245: lipopolysaccharide heptosyltransferase [K02849; EC 2.4.99.25]
* YH65_09455: cell division protein FtsI [K03587; EC 3.4.16.4]
* YH65_06210: hypothetical protein [K03885; EC 1.6.5.9]
* YH65_09410: penicillin-binding protein [K05366; EC 2.4.99.28, 3.4.16.4]
* YH65_04715: penicillin-binding protein [K05515; EC 3.4.16.4]
* YH65_09180: D-alanyl-D-alanine carboxypeptidase [K07259; EC 3.4.16.4, 3.4.21.-]
* YH65_03905: cytochrome C [K08738]
* YH65_07765: hypothetical protein [K08738]
* YH65_09615: cytochrome C [K08906]

Modules complete in this genome:
* Valine/isoleucine biosynthesis, pyruvate => valine / 2-oxobutanoate => isoleucine (M00019)
* Cysteine biosynthesis, serine => cysteine (M00021)
* Shikimate pathway, phosphoenolpyruvate + erythrose-4P => chorismate (M00022)
* Tryptophan biosynthesis, chorismate => tryptophan (M00023)
* Histidine biosynthesis, PRPP => histidine (M00026)
* Ornithine biosynthesis, glutamate => ornithine (M00028)
* Adenine ribonucleotide biosynthesis, IMP => ADP,ATP (M00049)
* Guanine ribonucleotide biosynthesis, IMP => GDP,GTP (M00050)
* Pyrimidine ribonucleotide biosynthesis, UMP => UDP/UTP,CDP/CTP (M00052)
* Cytochrome c oxidase, cbb3-type (M00156)
* Deoxyribonucleotide biosynthesis, ADP/GDP/CDP/UDP => dATP/dGTP/dCTP/dUTP (M00053)
* beta-Oxidation, acyl-CoA synthesis (M00086)
* CMP-KDO biosynthesis, ribulose-5P => CMP-KDO (M00063)
* ADP-LDmanHep biosynthesis, sedoheptulose-7P => ADP-LDmanHep (M00064)
* Formaldehyde assimilation, ribulose monophosphate pathway (M00345)
* Citrate cycle, first carbon oxidation, oxaloacetate => 2-oxoglutarate (M00010)
* Citrate cycle, second carbon oxidation, 2-oxoglutarate => oxaloacetate (M00011)
* Glycolysis, core module involving three-carbon compounds (M00002)
* Gluconeogenesis, oxaloacetate => fructose-6P (M00003)
* PRPP biosynthesis, ribose-5P => PRPP (M00005)
* NAD biosynthesis, aspartate => quinolinate => NAD (M00115)
* Pentose phosphate pathway, non-oxidative phase, fructose-6P => ribose-5P (M00007)
* Citrate cycle (TCA cycle, Krebs cycle) (M00009)
* Proline biosynthesis, glutamate => proline (M00015)
* Lysine biosynthesis, succinyl-DAP pathway, aspartate => lysine (M00016)
* Threonine biosynthesis, aspartate => homoserine => threonine (M00018)
* Coenzyme A biosynthesis, pantothenate => CoA (M00120)
* Heme biosynthesis, plants and bacteria, glutamate => heme (M00121)
* Biotin biosynthesis, pimeloyl-ACP/CoA => biotin (M00123)
* Denitrification, nitrate => nitrogen (M00529)
* Cytochrome bc1 complex respiratory unit (M00151)
* Sulfur oxidation, SOX system, thiosulfate => sulfate (M00595)
* Isoleucine biosynthesis, threonine => 2-oxobutanoate => isoleucine (M00570)
* F-type ATPase, prokaryotes and chloroplasts (M00157)
* Phosphate acetyltransferase-acetate kinase pathway, acetyl-CoA => acetate (M00579)
* Leucine biosynthesis, 2-oxoisovalerate => 2-oxoisocaproate (M00432)
* Fatty acid biosynthesis, elongation (M00083)
* Pyruvate oxidation, pyruvate => acetyl-CoA (M00307)
* beta-Oxidation (M00087)
* Phosphatidylethanolamine (PE) biosynthesis, PA => PS => PE (M00093)
* Arginine biosynthesis, ornithine => arginine (M00844)
* dTDP-L-Rha biosynthesis, Glc-1P => dTDP-L-Rha (M00793)
* Molybdenum cofactor biosynthesis, GTP => molybdenum cofactor (M00880)
* Menaquinone biosynthesis, modified futalosine pathway (M00931)
* UDP-GlcNAc biosynthesis, prokaryotes, Fru-6P => UDP-GlcNAc (M00909)
* UDP-MurNAc biosynthesis, Fru-6P => UDP-MurNAc (M00995)
* GDP-L-Fuc biosynthesis, GDP-Man => GDP-L-Fuc (M01016)
* PreQ1 biosynthesis, GTP => 7-Aminomethyl-7-deazaguanine (M00988)
